PlantCoreMetabolism v1.3.0 (NAMlab/PlantEd): adenosinenucleotidesless thanigreater thandenovoless than/igreater thanbiosynthesis
Organism: an organism or community that the file does not name
15 reactions.

reaction | equation | compartment | EC | gene rule | PMID
ADENYL-KIN-RXN:Adenylate kinase | AMP + ATP ⇌ 0.35 PROTON + 2 ADP | cytoplasm | 2.7.4.3 | - | -
ADENYL-KIN-RXN:Adenylate kinase | AMP + 0.3 PROTON + ATP ⇌ 2 ADP | plastid | 2.7.4.3 | - | -
ADENYL-KIN-RXN:Adenylate kinase | 0.3 PROTON + AMP + ATP ⇌ 2 ADP | mitochondrion | 2.7.4.3 | - | -
ADENYLOSUCCINATE-SYNTHASE-RXN:adenylosuccinate synthetase | L-ASPARTATE + IMP + GTP → 2.3 PROTON + Pi + ADENYLOSUCC + GDP | plastid | 6.3.4.4 | - | -
AMPSYN-RXN:Adenylosuccinate lyase | ADENYLOSUCC → FUM + AMP | plastid | 4.3.2.2 | - | -
ADENYL-KIN-RXN:Adenylate kinase | AMP + ATP ⇌ 0.35 PROTON + 2 ADP | cytoplasm | 2.7.4.3 | - | -
ADENYL-KIN-RXN:Adenylate kinase | AMP + 0.3 PROTON + ATP ⇌ 2 ADP | plastid | 2.7.4.3 | - | -
ADENYL-KIN-RXN:Adenylate kinase | AMP + 0.3 PROTON + ATP ⇌ 2 ADP | mitochondrion | 2.7.4.3 | - | -
ADENYLOSUCCINATE-SYNTHASE-RXN:adenylosuccinate synthetase | L-ASPARTATE + IMP + GTP → 2.3 PROTON + Pi + ADENYLOSUCC + GDP | plastid | 6.3.4.4 | - | -
AMPSYN-RXN:Adenylosuccinate lyase | ADENYLOSUCC → FUM + AMP | plastid | 4.3.2.2 | - | -
ADENYL-KIN-RXN:Adenylate kinase | AMP + ATP ⇌ 0.35 PROTON + 2 ADP | cytoplasm | 2.7.4.3 | - | -
ADENYL-KIN-RXN:Adenylate kinase | AMP + 0.3 PROTON + ATP ⇌ 2 ADP | plastid | 2.7.4.3 | - | -
ADENYL-KIN-RXN:Adenylate kinase | AMP + 0.3 PROTON + ATP ⇌ 2 ADP | mitochondrion | 2.7.4.3 | - | -
ADENYLOSUCCINATE-SYNTHASE-RXN:adenylosuccinate synthetase | L-ASPARTATE + IMP + GTP → 2.3 PROTON + Pi + ADENYLOSUCC + GDP | plastid | 6.3.4.4 | - | -
AMPSYN-RXN:Adenylosuccinate lyase | ADENYLOSUCC → FUM + AMP | plastid | 4.3.2.2 | - | -